beta-Alanine metabolism in an organism or community that the file does not name
Subsystem of allOutput (diCenzo-GC/S_meliloti_pSymA_swapping), a genome-scale metabolic model of an organism or community that the file does not name. It holds 4 reactions and 5 genes.
The model file names no subsystems; reactions are grouped by the subsystem or pathway that their identifiers have in BiGG, VMH, KEGG or MetaCyc, so a group may be only a fragment of its pathway.

1. Malonyl-CoA carboxy-lyase (rxn00174), EC 4.1.1.9
   H+ + Malonyl-CoA ⇌ CO2 + Acetyl-CoA  (cytosol)
   Genes: Annotated_BL225C.CDS.11017

2. 3-Oxopropanoate:NAD+ oxidoreductase (decarboxylating, (rxn00501_c0), EC 1.2.1.18, 1.2.1.27
   CoA + NAD + 3-Oxopropanoate ⇌ NADH + CO2 + Acetyl-CoA  (cytosol)
   Genes: smc00781 or (smc00781)

3. L-Alanine:3-oxopropanoate aminotransferase (rxn00656_c0), EC 2.6.1.18
   L-Alanine + 3-Oxopropanoate ⇌ Pyruvate + beta-Alanine  (cytosol)
   Genes: (smc04388 or smc01534) or ((smc04388 or smc01534))

4. Pantoate beta alanine ligase AMP forming (rxn01791_c0), EC 6.3.2.1
   ATP + beta-Alanine + Pantoate → PAN + PPi + AMP  (cytosol)
   Genes: smc01880 or (smc01880)

Genes: Annotated_BL225C.CDS.11017, smc00781, smc04388, smc01534, smc01880